Transport, Outer Membrane in Cloacibacterium normanense DSM 15886
Subsystem of EMBL GEMs Cloacibacterium normanense DSM 15886, a genome-scale metabolic model of Cloacibacterium normanense DSM 15886. It holds 16 reactions and 7 genes.
The model file names no subsystems; reactions are grouped by the subsystem or pathway that their identifiers have in BiGG, VMH, KEGG or MetaCyc, so a group may be only a fragment of its pathway.

1. 1,4-alpha-D-glucan transport via diffusion (extracellular to periplasm) irreversible (14GLUCANtexi), EC 2.4.1.161
   1,4-alpha-D-glucan [extracellular space] -> 1,4-alpha-D-glucan [periplasm]

2. 3OXOADPt LPAREN ex RPAREN (3OXOADPt_ex)
   3-Oxoadipate [extracellular space] <-> 3-Oxoadipate [periplasm]

3. 4-hydroxybenzaldehyde transport via diffusion (extracellular to periplasm) (4HBALDtex)
   4-Hydroxybenzaldehyde [extracellular space] <-> 4-Hydroxybenzaldehyde [periplasm]
   Genes: EB819_RS02585 [WP_069797658_1] or EB819_RS06885 [WP_069798058_1]

4. 4-Hydroxybenzoate transport (extracellular) (4HBZtex)
   4-Hydroxybenzoate [extracellular space] <-> 4-Hydroxybenzoate [periplasm]
   Genes: EB819_RS02585 [WP_069797658_1] or EB819_RS06885 [WP_069798058_1]

5. Arsenate transporter (extracellular to periplasm) (ASO4tex)
   Arsenate [extracellular space] <-> Arsenate [periplasm]
   Genes: EB819_RS02585 [WP_069797658_1] or EB819_RS06885 [WP_069798058_1]

6. Guanine transport via diffusion (extracellular to periplasm) (GUAtex)
   Guanine [extracellular space] <-> Guanine [periplasm]
   Genes: EB819_RS02585 [WP_069797658_1] or EB819_RS06885 [WP_069798058_1]

7. Isobutyrate transport via diffusion (extracellular to periplasm) (IBTtex)
   Isobutyrate [extracellular space] <-> Isobutyrate [periplasm]
   Genes: EB819_RS02585 [WP_069797658_1] or EB819_RS06885 [WP_069798058_1]

8. KDO(2)-lipid IV A transport via vector (periplasm to extracellular) (K2L4Atex)
   KDO(2)-lipid IV(A) [periplasm] -> KDO(2)-lipid IV(A) [extracellular space]

9. Oxalate:Formate antiporter (extracellular to periplasm) (OXFOtex)
   Oxalate [extracellular space] <-> Oxalate [periplasm]
   Genes: EB819_RS02585 [WP_069797658_1] or EB819_RS06885 [WP_069798058_1]

10. Protoheme transport irreversible out via diffusion (periplasm to extracellular) (PHEMEtiex)
   Protoheme [periplasm] -> Protoheme [extracellular space]

11. Salmochelin S4 Fe III transport via ton system extracellular (SALCHS4FEtonex)
   H+ [periplasm] + Salmochelin-S4-Fe-III [extracellular space] -> H+ [cytosol] + Salmochelin-S4-Fe-III [periplasm]

12. Toluene  outer membrane porin transport (TOLtex)
   Toluene [extracellular space] <-> Toluene [periplasm]
   Genes: EB819_RS02585 [WP_069797658_1] or EB819_RS06885 [WP_069798058_1]

13. Novobiocin transport via diffusion (extracellular to periplasm) (NOVBCNtex)
   Novobiocin [extracellular space] <-> Novobiocin [periplasm]
   Genes: none (spontaneous)

14. Novobiocin transport via TolC system (NOVBCNtpp)
   H+ [periplasm] + Novobiocin [periplasm] -> H+ [cytosol] + Novobiocin [extracellular space]
   Genes: (EB819_RS03465 [WP_069796463_1] and EB819_RS06555 [WP_069796795_1] and EB819_RS02690 [WP_069797726_1]) or (EB819_RS06555 [WP_069796795_1] and EB819_RS02685 [WP_069797693_1] and EB819_RS02690 [WP_069797726_1]) or (EB819_RS02685 [WP_069797693_1] and EB819_RS02690 [WP_069797726_1] and EB819_RS11530 [WP_069799763_1])

15. Rifampin transport via diffusion (extracellular to periplasm) (RFAMPtex)
   Rifampin [extracellular space] <-> Rifampin [periplasm]
   Genes: none (spontaneous)

16. Rifampin transport via TolC system (RFAMPtpp)
   H+ [periplasm] + Rifampin [periplasm] -> H+ [cytosol] + Rifampin [extracellular space]
   Genes: (EB819_RS03465 [WP_069796463_1] and EB819_RS06555 [WP_069796795_1] and EB819_RS02690 [WP_069797726_1]) or (EB819_RS06555 [WP_069796795_1] and EB819_RS02685 [WP_069797693_1] and EB819_RS02690 [WP_069797726_1]) or (EB819_RS02685 [WP_069797693_1] and EB819_RS02690 [WP_069797726_1] and EB819_RS11530 [WP_069799763_1])

Genes: EB819_RS02585, EB819_RS06885, EB819_RS03465, EB819_RS06555, EB819_RS02690, EB819_RS02685, EB819_RS11530